Phenylalanine metabolism in Streptococcus lutetiensis 033
Subsystem of AGORA 1.03 Streptococcus lutetiensis 033, a genome-scale metabolic model of Streptococcus lutetiensis 033. It holds 11 reactions and 12 genes.

- D-Erythrose 4-phosphate + H2O + Phosphoenolpyruvate => 2-Dehydro-3-deoxy-D-arabino-heptonate 7-phosphate + phosphate in the cytosol. 3-deoxy-D-arabino-heptulosonate 7-phosphate synthetase (EC 2.5.1.54), encoded by (g.206799.CDS.1800 or g.206799.CDS.1697) and unknown genes.
- 2-Dehydro-3-deoxy-D-arabino-heptonate 7-phosphate => 3-Dehydroquinate + phosphate in the cytosol. 3-dehydroquinate synthase (EC 4.2.3.4), encoded by g.206799.CDS.1229.
- 3-Dehydroquinate => 3-Dehydroshikimate + H2O in the cytosol. 3-dehydroquinate dehydratase, irreversible (EC 4.2.1.10), encoded by g.206799.CDS.1261.
- 3-Dehydroshikimate + H+ + NADPH <=> NADP+ + Shikimate in the cytosol. shikimate dehydrogenase (EC 1.1.1.25, 1.1.1.282), encoded by g.206799.CDS.1354.
- ATP + Shikimate => ADP + H+ + Shikimate 5-phosphate in the cytosol. shikimate kinase (EC 2.7.1.71), encoded by g.206799.CDS.1670.
- Phosphoenolpyruvate + Shikimate 5-phosphate <=> 5-O-(1-Carboxyvinyl)-3-phosphoshikimate + phosphate in the cytosol. 3-phosphoshikimate 1-carboxyvinyltransferase (EC 2.5.1.19), encoded by g.206799.CDS.1485.
- 5-O-(1-Carboxyvinyl)-3-phosphoshikimate => chorismate + phosphate in the cytosol. chorismate synthase (EC 4.2.3.5), encoded by g.206799.CDS.1393.
- L-Arogenate + Oxaloacetate <=> L-aspartate(1-) + Prephenate in the cytosol. L-arogenate:2-oxoglutarate aminotransferase, encoded by g.206799.CDS.315.
- H+ + Prephenate => CO2 + H2O + keto-phenylpyruvate in the cytosol. prephenate dehydratase (EC 4.2.1.51, 4.2.1.91), encoded by g.206799.CDS.1578.
- 2-Oxoglutarate + L-phenylalanine <=> L-glutamate(1-) + keto-phenylpyruvate in the cytosol. Phenylalanine Transaminase (EC 2.6.1.1, 2.6.1.5, 2.6.1.57), encoded by g.206799.CDS.315 or (unknown gene and g.206799.CDS.1853).
- H+ + L-phenylalanine => CO2 + 2-phenylethanaminium in the cytosol. L-Phenylalanine Carboxy-Lyase (EC 4.1.1.28, 4.1.1.53), encoded by g.206799.CDS.1455.